One subsystem of Model Exported from COBRA Toolbox (hongzhonglu/yeast_GEM_multi_omics_analysis), a genome-scale metabolic model of Saccharomyces cerevisiae S288C: 112 reactions and 14 genes.

1. 4PP-IP5 depyrophosphorylation to IP6
   4-diphospho-1D-myo-inositol pentakisphosphate + H2O → H+ + myo-inositol hexakisphosphate + phosphate  (cytoplasm)
   Genes: VIP1 or DDP1
   Note: model.S(601,56) curated (PR #222) | rxnDirection curated (PR #227)

2. 5-diphosphoinositol-1,2,3,4,6-pentakisphosphate diphosphohydrolase
   5-diphospho-1D-myo-inositol pentakisphosphate + H2O → H+ + myo-inositol hexakisphosphate + phosphate  (cytoplasm)
   Genes: DDP1
   Note: model.S(601,65) curated (PR #222)

3. 5PP-IP5 pyrophosphorylation to 4,5-PP2-IP4
   5-diphospho-1D-myo-inositol pentakisphosphate + 2 H+ + phosphate ⇌ 4,5-bis(diphospho)-1D-myo-inositol tetrakisphosphate + H2O  (cytoplasm)
   Genes: VIP1

4. 5PP-IP5 pyrophosphorylation to 5,6-PP2-IP4
   5-diphospho-1D-myo-inositol pentakisphosphate + 2 H+ + phosphate ⇌ 5,6-bis(diphospho)-1D-myo-inositol tetrakisphosphate + H2O  (cytoplasm)
   Genes: VIP1

5. diphosphoinositol-1,3,4,6-tetrakisphosphate diphosphohydrolase
   5,6-bis(diphospho)-1D-myo-inositol tetrakisphosphate + 3 H2O → 3 H+ + myo-inositol 1,3,4,5,6-pentakisphosphate + 3 phosphate  (cytoplasm)
   Genes: DDP1
   Note: model.S(601,314) curated (PR #222)

6. 6PP-IP5 depyrophosphorylation to IP6
   6-diphospho-1D-myo-inositol pentakisphosphate + H2O → H+ + myo-inositol hexakisphosphate + phosphate  (cytoplasm)
   Genes: VIP1 or DDP1
   Note: model.S(601,75) curated (PR #222) | rxnDirection curated (PR #227)

7. myo-inositol-1-phosphate synthase
   D-glucose 6-phosphate → 1D-myo-inositol 1-phosphate  (cytoplasm)
   Genes: INO1

8. myo-inositol 1-phosphatase
   1D-myo-inositol 1-phosphate + H2O → myo-inositol + phosphate  (cytoplasm)
   Genes: INM2 or INM1

9. PI synthase (1-16:0, 2-16:1), ER membrane
   CDP-diacylglycerol (1-16:0, 2-16:1) + myo-inositol → 2 H+ + CMP + 1-phosphatidyl-1D-myo-inositol (1-16:0, 2-16:1)  (cytoplasm)
   Genes: PIS1
   Note: model.S(1281,1146) curated (PR #222)

10. PI synthase (1-16:1, 2-16:1), ER membrane
   CDP-diacylglycerol (1-16:1, 2-16:1) + myo-inositol → 2 H+ + CMP + 1-phosphatidyl-1D-myo-inositol (1-16:1, 2-16:1)  (cytoplasm)
   Genes: PIS1
   Note: model.S(1281,1147) curated (PR #222)

11. PI synthase (1-18:0, 2-16:1), ER membrane
   CDP-diacylglycerol (1-18:0, 2-16:1) + myo-inositol → 2 H+ + CMP + 1-phosphatidyl-1D-myo-inositol (1-18:0, 2-16:1)  (cytoplasm)
   Genes: PIS1
   Note: model.S(1281,1148) curated (PR #222)

12. PI synthase (1-18:1, 2-16:1), ER membrane
   CDP-diacylglycerol (1-18:1, 2-16:1) + myo-inositol → 2 H+ + CMP + 1-phosphatidyl-1D-myo-inositol (1-18:1, 2-16:1)  (cytoplasm)
   Genes: PIS1
   Note: model.S(1281,1149) curated (PR #222)

13. PI synthase (1-16:0, 2-18:1), ER membrane
   CDP-diacylglycerol (1-16:0, 2-18:1) + myo-inositol → 2 H+ + CMP + 1-phosphatidyl-1D-myo-inositol (1-16:0, 2-18:1)  (cytoplasm)
   Genes: PIS1
   Note: model.S(1281,1150) curated (PR #222)

14. PI synthase (1-16:1, 2-18:1), ER membrane
   CDP-diacylglycerol (1-16:1, 2-18:1) + myo-inositol → 2 H+ + CMP + 1-phosphatidyl-1D-myo-inositol (1-16:1, 2-18:1)  (cytoplasm)
   Genes: PIS1
   Note: model.S(1281,1151) curated (PR #222)

15. PI synthase (1-18:0, 2-18:1), ER membrane
   CDP-diacylglycerol (1-18:0, 2-18:1) + myo-inositol → 2 H+ + CMP + 1-phosphatidyl-1D-myo-inositol (1-18:0, 2-18:1)  (cytoplasm)
   Genes: PIS1
   Note: model.S(1281,1152) curated (PR #222)

16. PI synthase (1-18:1, 2-18:1), ER membrane
   CDP-diacylglycerol (1-18:1, 2-18:1) + myo-inositol → 2 H+ + CMP + 1-phosphatidyl-1D-myo-inositol (1-18:1, 2-18:1)  (cytoplasm)
   Genes: PIS1
   Note: model.S(1281,1153) curated (PR #222)

17. phosphatidylinositol 4-kinase (1-16:0, 2-16:1), cell envelope
   H+ + ATP + 1-phosphatidyl-1D-myo-inositol (1-16:0, 2-16:1) → ADP + 1-phosphatidyl-1D-myo-inositol 4-phosphate (1-16:0, 2-16:1)  (cytoplasm)
   Genes: LSB6 or STT4
   Note: model.S(600,1504) curated (PR #222)

18. PI 4-P 5-kinase (1-16:0, 2-16:1), cell envelope
   H+ + ATP + 1-phosphatidyl-1D-myo-inositol 4-phosphate (1-16:0, 2-16:1) → ADP + 1-phosphatidyl-1D-myo-inositol 4,5-bisphosphate (1-16:0, 2-16:1)  (cytoplasm)
   Genes: MSS4
   Note: model.S(600,1552) curated (PR #222)

19. PI 4,5-P2 phosphatase (1-16:0, 2-16:1), cell envelope
   1-phosphatidyl-1D-myo-inositol 4,5-bisphosphate (1-16:0, 2-16:1) + H2O → 2 H+ + 1-phosphatidyl-1D-myo-inositol 4-phosphate (1-16:0, 2-16:1) + phosphate  (cytoplasm)
   Genes: INP51 or INP52 or INP53
   Note: model.S(600,1866) curated (PR #222)

20. phosphatidylinositol 4-kinase (1-16:1, 2-16:1), cell envelope
   H+ + ATP + 1-phosphatidyl-1D-myo-inositol (1-16:1, 2-16:1) → ADP + 1-phosphatidyl-1D-myo-inositol 4-phosphate (1-16:1, 2-16:1)  (cytoplasm)
   Genes: LSB6 or STT4
   Note: model.S(600,1505) curated (PR #222)

21. PI 4-P 5-kinase (1-16:1, 2-16:1), cell envelope
   H+ + ATP + 1-phosphatidyl-1D-myo-inositol 4-phosphate (1-16:1, 2-16:1) → ADP + 1-phosphatidyl-1D-myo-inositol 4,5-bisphosphate (1-16:1, 2-16:1)  (cytoplasm)
   Genes: MSS4
   Note: model.S(600,1553) curated (PR #222)

22. PI 4,5-P2 phosphatase (1-16:1, 2-16:1), cell envelope
   1-phosphatidyl-1D-myo-inositol 4,5-bisphosphate (1-16:1, 2-16:1) + H2O → 2 H+ + 1-phosphatidyl-1D-myo-inositol 4-phosphate (1-16:1, 2-16:1) + phosphate  (cytoplasm)
   Genes: INP51 or INP52 or INP53
   Note: model.S(600,1867) curated (PR #222)

23. phosphatidylinositol 4-kinase (1-18:0, 2-16:1), cell envelope
   H+ + ATP + 1-phosphatidyl-1D-myo-inositol (1-18:0, 2-16:1) → ADP + 1-phosphatidyl-1D-myo-inositol 4-phosphate (1-18:0, 2-16:1)  (cytoplasm)
   Genes: LSB6 or STT4
   Note: model.S(600,1506) curated (PR #222)

24. PI 4-P 5-kinase (1-18:0, 2-16:1), cell envelope
   H+ + ATP + 1-phosphatidyl-1D-myo-inositol 4-phosphate (1-18:0, 2-16:1) → ADP + 1-phosphatidyl-1D-myo-inositol 4,5-bisphosphate (1-18:0, 2-16:1)  (cytoplasm)
   Genes: MSS4
   Note: model.S(600,1554) curated (PR #222)

25. PI 4,5-P2 phosphatase (1-18:0, 2-16:1), cell envelope
   1-phosphatidyl-1D-myo-inositol 4,5-bisphosphate (1-18:0, 2-16:1) + H2O → 2 H+ + 1-phosphatidyl-1D-myo-inositol 4-phosphate (1-18:0, 2-16:1) + phosphate  (cytoplasm)
   Genes: INP51 or INP52 or INP53
   Note: model.S(600,1868) curated (PR #222)

26. phosphatidylinositol 4-kinase (1-18:1, 2-16:1), cell envelope
   H+ + ATP + 1-phosphatidyl-1D-myo-inositol (1-18:1, 2-16:1) → ADP + 1-phosphatidyl-1D-myo-inositol 4-phosphate (1-18:1, 2-16:1)  (cytoplasm)
   Genes: LSB6 or STT4
   Note: model.S(600,1507) curated (PR #222)

27. PI 4-P 5-kinase (1-18:1, 2-16:1), cell envelope
   H+ + ATP + 1-phosphatidyl-1D-myo-inositol 4-phosphate (1-18:1, 2-16:1) → ADP + 1-phosphatidyl-1D-myo-inositol 4,5-bisphosphate (1-18:1, 2-16:1)  (cytoplasm)
   Genes: MSS4
   Note: model.S(600,1555) curated (PR #222)

28. PI 4,5-P2 phosphatase (1-18:1, 2-16:1), cell envelope
   1-phosphatidyl-1D-myo-inositol 4,5-bisphosphate (1-18:1, 2-16:1) + H2O → 2 H+ + 1-phosphatidyl-1D-myo-inositol 4-phosphate (1-18:1, 2-16:1) + phosphate  (cytoplasm)
   Genes: INP51 or INP52 or INP53
   Note: model.S(600,1869) curated (PR #222)

29. phosphatidylinositol 4-kinase (1-16:0, 2-18:1), cell envelope
   H+ + ATP + 1-phosphatidyl-1D-myo-inositol (1-16:0, 2-18:1) → ADP + 1-phosphatidyl-1D-myo-inositol 4-phosphate (1-16:0, 2-18:1)  (cytoplasm)
   Genes: LSB6 or STT4
   Note: model.S(600,1508) curated (PR #222)

30. PI 4-P 5-kinase (1-16:0, 2-18:1), cell envelope
   H+ + ATP + 1-phosphatidyl-1D-myo-inositol 4-phosphate (1-16:0, 2-18:1) → ADP + 1-phosphatidyl-1D-myo-inositol 4,5-bisphosphate (1-16:0, 2-18:1)  (cytoplasm)
   Genes: MSS4
   Note: model.S(600,1556) curated (PR #222)

31. PI 4,5-P2 phosphatase (1-16:0, 2-18:1), cell envelope
   1-phosphatidyl-1D-myo-inositol 4,5-bisphosphate (1-16:0, 2-18:1) + H2O → 2 H+ + 1-phosphatidyl-1D-myo-inositol 4-phosphate (1-16:0, 2-18:1) + phosphate  (cytoplasm)
   Genes: INP51 or INP52 or INP53
   Note: model.S(600,1870) curated (PR #222)

32. phosphatidylinositol 4-kinase (1-16:1, 2-18:1), cell envelope
   H+ + ATP + 1-phosphatidyl-1D-myo-inositol (1-16:1, 2-18:1) → ADP + 1-phosphatidyl-1D-myo-inositol 4-phosphate (1-16:1, 2-18:1)  (cytoplasm)
   Genes: LSB6 or STT4
   Note: model.S(600,1509) curated (PR #222)

33. PI 4-P 5-kinase (1-16:1, 2-18:1), cell envelope
   H+ + ATP + 1-phosphatidyl-1D-myo-inositol 4-phosphate (1-16:1, 2-18:1) → ADP + 1-phosphatidyl-1D-myo-inositol 4,5-bisphosphate (1-16:1, 2-18:1)  (cytoplasm)
   Genes: MSS4
   Note: model.S(600,1557) curated (PR #222)

34. PI 4,5-P2 phosphatase (1-16:1, 2-18:1), cell envelope
   1-phosphatidyl-1D-myo-inositol 4,5-bisphosphate (1-16:1, 2-18:1) + H2O → 2 H+ + 1-phosphatidyl-1D-myo-inositol 4-phosphate (1-16:1, 2-18:1) + phosphate  (cytoplasm)
   Genes: INP51 or INP52 or INP53
   Note: model.S(600,1871) curated (PR #222)

35. phosphatidylinositol 4-kinase (1-18:0, 2-18:1), cell envelope
   H+ + ATP + 1-phosphatidyl-1D-myo-inositol (1-18:0, 2-18:1) → ADP + 1-phosphatidyl-1D-myo-inositol 4-phosphate (1-18:0, 2-18:1)  (cytoplasm)
   Genes: LSB6 or STT4
   Note: model.S(600,1510) curated (PR #222)

36. PI 4-P 5-kinase (1-18:0, 2-18:1), cell envelope
   H+ + ATP + 1-phosphatidyl-1D-myo-inositol 4-phosphate (1-18:0, 2-18:1) → ADP + 1-phosphatidyl-1D-myo-inositol 4,5-bisphosphate (1-18:0, 2-18:1)  (cytoplasm)
   Genes: MSS4
   Note: model.S(600,1558) curated (PR #222)

37. PI 4,5-P2 phosphatase (1-18:0, 2-18:1), cell envelope
   1-phosphatidyl-1D-myo-inositol 4,5-bisphosphate (1-18:0, 2-18:1) + H2O → 2 H+ + 1-phosphatidyl-1D-myo-inositol 4-phosphate (1-18:0, 2-18:1) + phosphate  (cytoplasm)
   Genes: INP51 or INP52 or INP53
   Note: model.S(600,1872) curated (PR #222)

38. phosphatidylinositol 4-kinase (1-18:1, 2-18:1), cell envelope
   H+ + ATP + 1-phosphatidyl-1D-myo-inositol (1-18:1, 2-18:1) → ADP + 1-phosphatidyl-1D-myo-inositol 4-phosphate (1-18:1, 2-18:1)  (cytoplasm)
   Genes: LSB6 or STT4
   Note: model.S(600,1511) curated (PR #222)

39. PI 4-P 5-kinase (1-18:1, 2-18:1), cell envelope
   H+ + ATP + 1-phosphatidyl-1D-myo-inositol 4-phosphate (1-18:1, 2-18:1) → ADP + 1-phosphatidyl-1D-myo-inositol 4,5-bisphosphate (1-18:1, 2-18:1)  (cytoplasm)
   Genes: MSS4
   Note: model.S(600,1559) curated (PR #222)

40. PI 4,5-P2 phosphatase (1-18:1, 2-18:1), cell envelope
   1-phosphatidyl-1D-myo-inositol 4,5-bisphosphate (1-18:1, 2-18:1) + H2O → 2 H+ + 1-phosphatidyl-1D-myo-inositol 4-phosphate (1-18:1, 2-18:1) + phosphate  (cytoplasm)
   Genes: INP51 or INP52 or INP53
   Note: model.S(600,1873) curated (PR #222)

41. phosphatidylinositol 4-kinase (1-16:0, 2-16:1), vacuolar membrane
   H+ + 1-phosphatidyl-1D-myo-inositol (1-16:0, 2-16:1) + ATP → ADP + 1-phosphatidyl-1D-myo-inositol 4-phosphate (1-16:0, 2-16:1)  (cytoplasm)
   Genes: LSB6
   Note: model.S(1658,1512) curated (PR #222)

42. phosphatidylinositol 4-kinase (1-16:1, 2-16:1), vacuolar membrane
   H+ + ATP + 1-phosphatidyl-1D-myo-inositol (1-16:1, 2-16:1) → ADP + 1-phosphatidyl-1D-myo-inositol 4-phosphate (1-16:1, 2-16:1)  (cytoplasm)
   Genes: LSB6
   Note: model.S(1658,1513) curated (PR #222)

43. phosphatidylinositol 4-kinase (1-18:0, 2-16:1), vacuolar membrane
   H+ + ATP + 1-phosphatidyl-1D-myo-inositol (1-18:0, 2-16:1) → ADP + 1-phosphatidyl-1D-myo-inositol 4-phosphate (1-18:0, 2-16:1)  (cytoplasm)
   Genes: LSB6
   Note: model.S(1658,1514) curated (PR #222)

44. phosphatidylinositol 4-kinase (1-18:1, 2-16:1), vacuolar membrane
   H+ + ATP + 1-phosphatidyl-1D-myo-inositol (1-18:1, 2-16:1) → ADP + 1-phosphatidyl-1D-myo-inositol 4-phosphate (1-18:1, 2-16:1)  (cytoplasm)
   Genes: LSB6
   Note: model.S(1658,1515) curated (PR #222)

45. phosphatidylinositol 4-kinase (1-16:0, 2-18:1), vacuolar membrane
   H+ + ATP + 1-phosphatidyl-1D-myo-inositol (1-16:0, 2-18:1) → ADP + 1-phosphatidyl-1D-myo-inositol 4-phosphate (1-16:0, 2-18:1)  (cytoplasm)
   Genes: LSB6
   Note: model.S(1658,1516) curated (PR #222)

46. phosphatidylinositol 4-kinase (1-16:1, 2-18:1), vacuolar membrane
   H+ + ATP + 1-phosphatidyl-1D-myo-inositol (1-16:1, 2-18:1) → ADP + 1-phosphatidyl-1D-myo-inositol 4-phosphate (1-16:1, 2-18:1)  (cytoplasm)
   Genes: LSB6
   Note: model.S(1658,1517) curated (PR #222)

47. phosphatidylinositol 4-kinase (1-18:0, 2-18:1), vacuolar membrane
   H+ + ATP + 1-phosphatidyl-1D-myo-inositol (1-18:0, 2-18:1) → ADP + 1-phosphatidyl-1D-myo-inositol 4-phosphate (1-18:0, 2-18:1)  (cytoplasm)
   Genes: LSB6
   Note: model.S(1658,1518) curated (PR #222)

48. phosphatidylinositol 4-kinase (1-18:1, 2-18:1), vacuolar membrane
   H+ + ATP + 1-phosphatidyl-1D-myo-inositol (1-18:1, 2-18:1) → ADP + 1-phosphatidyl-1D-myo-inositol 4-phosphate (1-18:1, 2-18:1)  (cytoplasm)
   Genes: LSB6
   Note: model.S(1658,1519) curated (PR #222)

49. PI 4-P 5-kinase (1-16:0, 2-16:1), nucleus
   ATP + H+ + 1-phosphatidyl-1D-myo-inositol 4-phosphate (1-16:0, 2-16:1) → ADP + 1-phosphatidyl-1D-myo-inositol 4,5-bisphosphate (1-16:0, 2-16:1)  (cytoplasm)
   Genes: MSS4
   Note: model.S(607,1544) curated (PR #222)

50. PI 4,5-P2 phospholipase C (1-16:0, 2-16:1), nucleus
   H2O + 1-phosphatidyl-1D-myo-inositol 4,5-bisphosphate (1-16:0, 2-16:1) → 1D-myo-inositol 1,4,5-trisphosphate + 6 H+ + diglyceride (1-16:0, 2-16:1)  (cytoplasm)
   Genes: PLC1
   Note: model.S(607,1764) curated (PR #222)

51. PI 4-P 5-kinase (1-16:1, 2-16:1), nucleus
   ATP + H+ + 1-phosphatidyl-1D-myo-inositol 4-phosphate (1-16:1, 2-16:1) → ADP + 1-phosphatidyl-1D-myo-inositol 4,5-bisphosphate (1-16:1, 2-16:1)  (cytoplasm)
   Genes: MSS4
   Note: model.S(607,1545) curated (PR #222)

52. PI 4,5-P2 phospholipase C (1-16:1, 2-16:1), nucleus
   H2O + 1-phosphatidyl-1D-myo-inositol 4,5-bisphosphate (1-16:1, 2-16:1) → 1D-myo-inositol 1,4,5-trisphosphate + 6 H+ + diglyceride (1-16:1, 2-16:1)  (cytoplasm)
   Genes: PLC1
   Note: model.S(607,1765) curated (PR #222)

53. PI 4-P 5-kinase (1-18:0, 2-16:1), nucleus
   ATP + H+ + 1-phosphatidyl-1D-myo-inositol 4-phosphate (1-18:0, 2-16:1) → ADP + 1-phosphatidyl-1D-myo-inositol 4,5-bisphosphate (1-18:0, 2-16:1)  (cytoplasm)
   Genes: MSS4
   Note: model.S(607,1546) curated (PR #222)

54. PI 4,5-P2 phospholipase C (1-18:0, 2-16:1), nucleus
   H2O + 1-phosphatidyl-1D-myo-inositol 4,5-bisphosphate (1-18:0, 2-16:1) → 1D-myo-inositol 1,4,5-trisphosphate + 6 H+ + diglyceride (1-18:0, 2-16:1)  (cytoplasm)
   Genes: PLC1
   Note: model.S(607,1766) curated (PR #222)

55. PI 4-P 5-kinase (1-18:1, 2-16:1), nucleus
   ATP + H+ + 1-phosphatidyl-1D-myo-inositol 4-phosphate (1-18:1, 2-16:1) → ADP + 1-phosphatidyl-1D-myo-inositol 4,5-bisphosphate (1-18:1, 2-16:1)  (cytoplasm)
   Genes: MSS4
   Note: model.S(607,1547) curated (PR #222)

56. PI 4,5-P2 phospholipase C (1-18:1, 2-16:1), nucleus
   H2O + 1-phosphatidyl-1D-myo-inositol 4,5-bisphosphate (1-18:1, 2-16:1) → 1D-myo-inositol 1,4,5-trisphosphate + 6 H+ + diglyceride (1-18:1, 2-16:1)  (cytoplasm)
   Genes: PLC1
   Note: model.S(607,1767) curated (PR #222)

57. PI 4-P 5-kinase (1-16:0, 2-18:1), nucleus
   ATP + H+ + 1-phosphatidyl-1D-myo-inositol 4-phosphate (1-16:0, 2-18:1) → ADP + 1-phosphatidyl-1D-myo-inositol 4,5-bisphosphate (1-16:0, 2-18:1)  (cytoplasm)
   Genes: MSS4
   Note: model.S(607,1548) curated (PR #222)

58. PI 4,5-P2 phospholipase C (1-16:0, 2-18:1), nucleus
   H2O + 1-phosphatidyl-1D-myo-inositol 4,5-bisphosphate (1-16:0, 2-18:1) → 1D-myo-inositol 1,4,5-trisphosphate + 6 H+ + diglyceride (1-16:0, 2-18:1)  (cytoplasm)
   Genes: PLC1
   Note: model.S(607,1768) curated (PR #222)

59. PI 4-P 5-kinase (1-16:1, 2-18:1), nucleus
   ATP + H+ + 1-phosphatidyl-1D-myo-inositol 4-phosphate (1-16:1, 2-18:1) → ADP + 1-phosphatidyl-1D-myo-inositol 4,5-bisphosphate (1-16:1, 2-18:1)  (cytoplasm)
   Genes: MSS4
   Note: model.S(607,1549) curated (PR #222)

60. PI 4,5-P2 phospholipase C (1-16:1, 2-18:1), nucleus
   H2O + 1-phosphatidyl-1D-myo-inositol 4,5-bisphosphate (1-16:1, 2-18:1) → 1D-myo-inositol 1,4,5-trisphosphate + 6 H+ + diglyceride (1-16:1, 2-18:1)  (cytoplasm)
   Genes: PLC1
   Note: model.S(607,1769) curated (PR #222)

61. PI 4-P 5-kinase (1-18:0, 2-18:1), nucleus
   ATP + H+ + 1-phosphatidyl-1D-myo-inositol 4-phosphate (1-18:0, 2-18:1) → ADP + 1-phosphatidyl-1D-myo-inositol 4,5-bisphosphate (1-18:0, 2-18:1)  (cytoplasm)
   Genes: MSS4
   Note: model.S(607,1550) curated (PR #222)

62. PI 4,5-P2 phospholipase C (1-18:0, 2-18:1), nucleus
   H2O + 1-phosphatidyl-1D-myo-inositol 4,5-bisphosphate (1-18:0, 2-18:1) → 1D-myo-inositol 1,4,5-trisphosphate + 6 H+ + diglyceride (1-18:0, 2-18:1)  (cytoplasm)
   Genes: PLC1
   Note: model.S(607,1770) curated (PR #222)

63. PI 4-P 5-kinase (1-18:1, 2-18:1), nucleus
   ATP + H+ + 1-phosphatidyl-1D-myo-inositol 4-phosphate (1-18:1, 2-18:1) → ADP + 1-phosphatidyl-1D-myo-inositol 4,5-bisphosphate (1-18:1, 2-18:1)  (cytoplasm)
   Genes: MSS4
   Note: model.S(607,1551) curated (PR #222)

64. PI 4,5-P2 phospholipase C (1-18:1, 2-18:1), nucleus
   H2O + 1-phosphatidyl-1D-myo-inositol 4,5-bisphosphate (1-18:1, 2-18:1) → 1D-myo-inositol 1,4,5-trisphosphate + 6 H+ + diglyceride (1-18:1, 2-18:1)  (cytoplasm)
   Genes: PLC1
   Note: model.S(607,1771) curated (PR #222)

65. PI 4,5-P2 phospholipase C (1-16:0, 2-16:1), cytoplasm
   H2O + 1-phosphatidyl-1D-myo-inositol 4,5-bisphosphate (1-16:0, 2-16:1) → 6 H+ + diglyceride (1-16:0, 2-16:1) + 1D-myo-inositol 1,4,5-trisphosphate  (cytoplasm)
   Genes: PLC1
   Note: model.S(601,1756) curated (PR #222)

66. PI 4,5-P2 phospholipase C (1-16:1, 2-16:1), cytoplasm
   H2O + 1-phosphatidyl-1D-myo-inositol 4,5-bisphosphate (1-16:1, 2-16:1) → 6 H+ + 1D-myo-inositol 1,4,5-trisphosphate + diglyceride (1-16:1, 2-16:1)  (cytoplasm)
   Genes: PLC1
   Note: model.S(601,1757) curated (PR #222)

67. PI 4,5-P2 phospholipase C (1-18:0, 2-16:1), cytoplasm
   H2O + 1-phosphatidyl-1D-myo-inositol 4,5-bisphosphate (1-18:0, 2-16:1) → 6 H+ + 1D-myo-inositol 1,4,5-trisphosphate + diglyceride (1-18:0, 2-16:1)  (cytoplasm)
   Genes: PLC1
   Note: model.S(601,1758) curated (PR #222)

68. PI 4,5-P2 phospholipase C (1-18:1, 2-16:1), cytoplasm
   H2O + 1-phosphatidyl-1D-myo-inositol 4,5-bisphosphate (1-18:1, 2-16:1) → 6 H+ + 1D-myo-inositol 1,4,5-trisphosphate + diglyceride (1-18:1, 2-16:1)  (cytoplasm)
   Genes: PLC1
   Note: model.S(601,1759) curated (PR #222)

69. PI 4,5-P2 phospholipase C (1-16:0, 2-18:1), cytoplasm
   H2O + 1-phosphatidyl-1D-myo-inositol 4,5-bisphosphate (1-16:0, 2-18:1) → 6 H+ + 1D-myo-inositol 1,4,5-trisphosphate + diglyceride (1-16:0, 2-18:1)  (cytoplasm)
   Genes: PLC1
   Note: model.S(601,1760) curated (PR #222)

70. PI 4,5-P2 phospholipase C (1-16:1, 2-18:1), cytoplasm
   H2O + 1-phosphatidyl-1D-myo-inositol 4,5-bisphosphate (1-16:1, 2-18:1) → 6 H+ + 1D-myo-inositol 1,4,5-trisphosphate + diglyceride (1-16:1, 2-18:1)  (cytoplasm)
   Genes: PLC1
   Note: model.S(601,1761) curated (PR #222)

71. PI 4,5-P2 phospholipase C (1-18:0, 2-18:1), cytoplasm
   H2O + 1-phosphatidyl-1D-myo-inositol 4,5-bisphosphate (1-18:0, 2-18:1) → 6 H+ + 1D-myo-inositol 1,4,5-trisphosphate + diglyceride (1-18:0, 2-18:1)  (cytoplasm)
   Genes: PLC1
   Note: model.S(601,1762) curated (PR #222)

72. PI 4,5-P2 phospholipase C (1-18:1, 2-18:1), cytoplasm
   H2O + 1-phosphatidyl-1D-myo-inositol 4,5-bisphosphate (1-18:1, 2-18:1) → 6 H+ + 1D-myo-inositol 1,4,5-trisphosphate + diglyceride (1-18:1, 2-18:1)  (cytoplasm)
   Genes: PLC1
   Note: model.S(601,1763) curated (PR #222)

73. PI 3-P phosphatase (1-16:0, 2-16:1), ER membrane
   H2O + 1-phosphatidyl-1D-myo-inositol 3-phosphate (1-16:0, 2-16:1) → 2 H+ + phosphate + 1-phosphatidyl-1D-myo-inositol (1-16:0, 2-16:1)  (cytoplasm)
   Genes: SAC1
   Note: model.S(1281,1802) curated (PR #222)

74. PI 3-P phosphatase (1-16:1, 2-16:1), ER membrane
   H2O + 1-phosphatidyl-1D-myo-inositol 3-phosphate (1-16:1, 2-16:1) → 2 H+ + phosphate + 1-phosphatidyl-1D-myo-inositol (1-16:1, 2-16:1)  (cytoplasm)
   Genes: SAC1
   Note: model.S(1281,1803) curated (PR #222)

75. PI 3-P phosphatase (1-18:0, 2-16:1), ER membrane
   H2O + 1-phosphatidyl-1D-myo-inositol 3-phosphate (1-18:0, 2-16:1) → 2 H+ + phosphate + 1-phosphatidyl-1D-myo-inositol (1-18:0, 2-16:1)  (cytoplasm)
   Genes: SAC1
   Note: model.S(1281,1804) curated (PR #222)

76. PI 3-P phosphatase (1-18:1, 2-16:1), ER membrane
   H2O + 1-phosphatidyl-1D-myo-inositol 3-phosphate (1-18:1, 2-16:1) → 2 H+ + phosphate + 1-phosphatidyl-1D-myo-inositol (1-18:1, 2-16:1)  (cytoplasm)
   Genes: SAC1
   Note: model.S(1281,1805) curated (PR #222)

77. PI 3-P phosphatase (1-16:0, 2-18:1), ER membrane
   H2O + 1-phosphatidyl-1D-myo-inositol 3-phosphate (1-16:0, 2-18:1) → 2 H+ + phosphate + 1-phosphatidyl-1D-myo-inositol (1-16:0, 2-18:1)  (cytoplasm)
   Genes: SAC1
   Note: model.S(1281,1806) curated (PR #222)

78. PI 3-P phosphatase (1-16:1, 2-18:1), ER membrane
   H2O + 1-phosphatidyl-1D-myo-inositol 3-phosphate (1-16:1, 2-18:1) → 2 H+ + phosphate + 1-phosphatidyl-1D-myo-inositol (1-16:1, 2-18:1)  (cytoplasm)
   Genes: SAC1
   Note: model.S(1281,1807) curated (PR #222)

79. PI 3-P phosphatase (1-18:0, 2-18:1), ER membrane
   H2O + 1-phosphatidyl-1D-myo-inositol 3-phosphate (1-18:0, 2-18:1) → 2 H+ + phosphate + 1-phosphatidyl-1D-myo-inositol (1-18:0, 2-18:1)  (cytoplasm)
   Genes: SAC1
   Note: model.S(1281,1808) curated (PR #222)

80. PI 3-P phosphatase (1-18:1, 2-18:1), ER membrane
   H2O + 1-phosphatidyl-1D-myo-inositol 3-phosphate (1-18:1, 2-18:1) → 2 H+ + phosphate + 1-phosphatidyl-1D-myo-inositol (1-18:1, 2-18:1)  (cytoplasm)
   Genes: SAC1
   Note: model.S(1281,1809) curated (PR #222)

81. PI 3-P phosphatase (1-16:0, 2-16:1), Golgi membrane
   H2O + 1-phosphatidyl-1D-myo-inositol 3-phosphate (1-16:0, 2-16:1) → phosphate + 2 H+ + 1-phosphatidyl-1D-myo-inositol (1-16:0, 2-16:1)  (cytoplasm)
   Genes: SAC1
   Note: model.S(1640,1810) curated (PR #222)

82. PI 3-P phosphatase (1-16:1, 2-16:1), Golgi membrane
   H2O + 1-phosphatidyl-1D-myo-inositol 3-phosphate (1-16:1, 2-16:1) → phosphate + 2 H+ + 1-phosphatidyl-1D-myo-inositol (1-16:1, 2-16:1)  (cytoplasm)
   Genes: SAC1
   Note: model.S(1640,1811) curated (PR #222)

83. PI 3-P phosphatase (1-18:0, 2-16:1), Golgi membrane
   H2O + 1-phosphatidyl-1D-myo-inositol 3-phosphate (1-18:0, 2-16:1) → phosphate + 2 H+ + 1-phosphatidyl-1D-myo-inositol (1-18:0, 2-16:1)  (cytoplasm)
   Genes: SAC1
   Note: model.S(1640,1812) curated (PR #222)

84. PI 3-P phosphatase (1-18:1, 2-16:1), Golgi membrane
   H2O + 1-phosphatidyl-1D-myo-inositol 3-phosphate (1-18:1, 2-16:1) → phosphate + 2 H+ + 1-phosphatidyl-1D-myo-inositol (1-18:1, 2-16:1)  (cytoplasm)
   Genes: SAC1
   Note: model.S(1640,1813) curated (PR #222)

85. PI 3-P phosphatase (1-16:0, 2-18:1), Golgi membrane
   H2O + 1-phosphatidyl-1D-myo-inositol 3-phosphate (1-16:0, 2-18:1) → phosphate + 2 H+ + 1-phosphatidyl-1D-myo-inositol (1-16:0, 2-18:1)  (cytoplasm)
   Genes: SAC1
   Note: model.S(1640,1814) curated (PR #222)

86. PI 3-P phosphatase (1-16:1, 2-18:1), Golgi membrane
   H2O + 1-phosphatidyl-1D-myo-inositol 3-phosphate (1-16:1, 2-18:1) → phosphate + 2 H+ + 1-phosphatidyl-1D-myo-inositol (1-16:1, 2-18:1)  (cytoplasm)
   Genes: SAC1
   Note: model.S(1640,1815) curated (PR #222)

87. PI 3-P phosphatase (1-18:0, 2-18:1), Golgi membrane
   H2O + 1-phosphatidyl-1D-myo-inositol 3-phosphate (1-18:0, 2-18:1) → phosphate + 2 H+ + 1-phosphatidyl-1D-myo-inositol (1-18:0, 2-18:1)  (cytoplasm)
   Genes: SAC1
   Note: model.S(1640,1816) curated (PR #222)

88. PI 3-P phosphatase (1-18:1, 2-18:1), Golgi membrane
   H2O + 1-phosphatidyl-1D-myo-inositol 3-phosphate (1-18:1, 2-18:1) → phosphate + 2 H+ + 1-phosphatidyl-1D-myo-inositol (1-18:1, 2-18:1)  (cytoplasm)
   Genes: SAC1
   Note: model.S(1640,1817) curated (PR #222)

89. PI 4-P phosphatase (1-16:0, 2-16:1), ER membrane
   H2O + 1-phosphatidyl-1D-myo-inositol 4-phosphate (1-16:0, 2-16:1) → 2 H+ + phosphate + 1-phosphatidyl-1D-myo-inositol (1-16:0, 2-16:1)  (cytoplasm)
   Genes: SAC1
   Note: model.S(1281,1834) curated (PR #222)

90. PI 4-P phosphatase (1-16:1, 2-16:1), ER membrane
   H2O + 1-phosphatidyl-1D-myo-inositol 4-phosphate (1-16:1, 2-16:1) → 2 H+ + phosphate + 1-phosphatidyl-1D-myo-inositol (1-16:1, 2-16:1)  (cytoplasm)
   Genes: SAC1
   Note: model.S(1281,1835) curated (PR #222)

91. PI 4-P phosphatase (1-18:0, 2-16:1), ER membrane
   H2O + 1-phosphatidyl-1D-myo-inositol 4-phosphate (1-18:0, 2-16:1) → 2 H+ + phosphate + 1-phosphatidyl-1D-myo-inositol (1-18:0, 2-16:1)  (cytoplasm)
   Genes: SAC1
   Note: model.S(1281,1836) curated (PR #222)

92. PI 4-P phosphatase (1-18:1, 2-16:1), ER membrane
   H2O + 1-phosphatidyl-1D-myo-inositol 4-phosphate (1-18:1, 2-16:1) → 2 H+ + phosphate + 1-phosphatidyl-1D-myo-inositol (1-18:1, 2-16:1)  (cytoplasm)
   Genes: SAC1
   Note: model.S(1281,1837) curated (PR #222)

93. PI 4-P phosphatase (1-16:0, 2-18:1), ER membrane
   H2O + 1-phosphatidyl-1D-myo-inositol 4-phosphate (1-16:0, 2-18:1) → 2 H+ + phosphate + 1-phosphatidyl-1D-myo-inositol (1-16:0, 2-18:1)  (cytoplasm)
   Genes: SAC1
   Note: model.S(1281,1838) curated (PR #222)

94. PI 4-P phosphatase (1-16:1, 2-18:1), ER membrane
   H2O + 1-phosphatidyl-1D-myo-inositol 4-phosphate (1-16:1, 2-18:1) → 2 H+ + phosphate + 1-phosphatidyl-1D-myo-inositol (1-16:1, 2-18:1)  (cytoplasm)
   Genes: SAC1
   Note: model.S(1281,1839) curated (PR #222)

95. PI 4-P phosphatase (1-18:0, 2-18:1), ER membrane
   H2O + 1-phosphatidyl-1D-myo-inositol 4-phosphate (1-18:0, 2-18:1) → 2 H+ + phosphate + 1-phosphatidyl-1D-myo-inositol (1-18:0, 2-18:1)  (cytoplasm)
   Genes: SAC1
   Note: model.S(1281,1840) curated (PR #222)

96. PI 4-P phosphatase (1-18:1, 2-18:1), ER membrane
   H2O + 1-phosphatidyl-1D-myo-inositol 4-phosphate (1-18:1, 2-18:1) → 2 H+ + phosphate + 1-phosphatidyl-1D-myo-inositol (1-18:1, 2-18:1)  (cytoplasm)
   Genes: SAC1
   Note: model.S(1281,1841) curated (PR #222)

97. PI 4-P phosphatase (1-16:0, 2-16:1), Golgi membrane
   H2O + 1-phosphatidyl-1D-myo-inositol 4-phosphate (1-16:0, 2-16:1) → phosphate + 2 H+ + 1-phosphatidyl-1D-myo-inositol (1-16:0, 2-16:1)  (cytoplasm)
   Genes: SAC1
   Note: model.S(1640,1842) curated (PR #222)

98. PI 4-P phosphatase (1-16:1, 2-16:1), Golgi membrane
   H2O + 1-phosphatidyl-1D-myo-inositol 4-phosphate (1-16:1, 2-16:1) → phosphate + 2 H+ + 1-phosphatidyl-1D-myo-inositol (1-16:1, 2-16:1)  (cytoplasm)
   Genes: SAC1
   Note: model.S(1640,1843) curated (PR #222)

99. PI 4-P phosphatase (1-18:0, 2-16:1), Golgi membrane
   H2O + 1-phosphatidyl-1D-myo-inositol 4-phosphate (1-18:0, 2-16:1) → phosphate + 2 H+ + 1-phosphatidyl-1D-myo-inositol (1-18:0, 2-16:1)  (cytoplasm)
   Genes: SAC1
   Note: model.S(1640,1844) curated (PR #222)

100. PI 4-P phosphatase (1-18:1, 2-16:1), Golgi membrane
   H2O + 1-phosphatidyl-1D-myo-inositol 4-phosphate (1-18:1, 2-16:1) → phosphate + 2 H+ + 1-phosphatidyl-1D-myo-inositol (1-18:1, 2-16:1)  (cytoplasm)
   Genes: SAC1
   Note: model.S(1640,1845) curated (PR #222)

101. PI 4-P phosphatase (1-16:0, 2-18:1), Golgi membrane
   H2O + 1-phosphatidyl-1D-myo-inositol 4-phosphate (1-16:0, 2-18:1) → phosphate + 2 H+ + 1-phosphatidyl-1D-myo-inositol (1-16:0, 2-18:1)  (cytoplasm)
   Genes: SAC1
   Note: model.S(1640,1846) curated (PR #222)

102. PI 4-P phosphatase (1-16:1, 2-18:1), Golgi membrane
   H2O + 1-phosphatidyl-1D-myo-inositol 4-phosphate (1-16:1, 2-18:1) → phosphate + 2 H+ + 1-phosphatidyl-1D-myo-inositol (1-16:1, 2-18:1)  (cytoplasm)
   Genes: SAC1
   Note: model.S(1640,1847) curated (PR #222)

103. PI 4-P phosphatase (1-18:0, 2-18:1), Golgi membrane
   H2O + 1-phosphatidyl-1D-myo-inositol 4-phosphate (1-18:0, 2-18:1) → phosphate + 2 H+ + 1-phosphatidyl-1D-myo-inositol (1-18:0, 2-18:1)  (cytoplasm)
   Genes: SAC1
   Note: model.S(1640,1848) curated (PR #222)

104. PI 4-P phosphatase (1-18:1, 2-18:1), Golgi membrane
   H2O + 1-phosphatidyl-1D-myo-inositol 4-phosphate (1-18:1, 2-18:1) → phosphate + 2 H+ + 1-phosphatidyl-1D-myo-inositol (1-18:1, 2-18:1)  (cytoplasm)
   Genes: SAC1
   Note: model.S(1640,1849) curated (PR #222)

105. PI 4,5-P2 phosphatase (1-16:0, 2-16:1), cytoplasm
   H2O + 1-phosphatidyl-1D-myo-inositol 4,5-bisphosphate (1-16:0, 2-16:1) → 2 H+ + phosphate + 1-phosphatidyl-1D-myo-inositol 4-phosphate (1-16:0, 2-16:1)  (cytoplasm)
   Genes: INP51 or INP52 or INP53
   Note: model.S(601,1874) curated (PR #222)

106. PI 4,5-P2 phosphatase (1-16:1, 2-16:1), cytoplasm
   H2O + 1-phosphatidyl-1D-myo-inositol 4,5-bisphosphate (1-16:1, 2-16:1) → 2 H+ + phosphate + 1-phosphatidyl-1D-myo-inositol 4-phosphate (1-16:1, 2-16:1)  (cytoplasm)
   Genes: INP51 or INP52 or INP53
   Note: model.S(601,1875) curated (PR #222)

107. PI 4,5-P2 phosphatase (1-18:0, 2-16:1), cytoplasm
   H2O + 1-phosphatidyl-1D-myo-inositol 4,5-bisphosphate (1-18:0, 2-16:1) → 2 H+ + phosphate + 1-phosphatidyl-1D-myo-inositol 4-phosphate (1-18:0, 2-16:1)  (cytoplasm)
   Genes: INP51 or INP52 or INP53
   Note: model.S(601,1876) curated (PR #222)

108. PI 4,5-P2 phosphatase (1-18:1, 2-16:1), cytoplasm
   H2O + 1-phosphatidyl-1D-myo-inositol 4,5-bisphosphate (1-18:1, 2-16:1) → 2 H+ + phosphate + 1-phosphatidyl-1D-myo-inositol 4-phosphate (1-18:1, 2-16:1)  (cytoplasm)
   Genes: INP51 or INP52 or INP53
   Note: model.S(601,1877) curated (PR #222)

109. PI 4,5-P2 phosphatase (1-16:0, 2-18:1), cytoplasm
   H2O + 1-phosphatidyl-1D-myo-inositol 4,5-bisphosphate (1-16:0, 2-18:1) → 2 H+ + phosphate + 1-phosphatidyl-1D-myo-inositol 4-phosphate (1-16:0, 2-18:1)  (cytoplasm)
   Genes: INP51 or INP52 or INP53
   Note: model.S(601,1878) curated (PR #222)

110. PI 4,5-P2 phosphatase (1-16:1, 2-18:1), cytoplasm
   H2O + 1-phosphatidyl-1D-myo-inositol 4,5-bisphosphate (1-16:1, 2-18:1) → 2 H+ + phosphate + 1-phosphatidyl-1D-myo-inositol 4-phosphate (1-16:1, 2-18:1)  (cytoplasm)
   Genes: INP51 or INP52 or INP53
   Note: model.S(601,1879) curated (PR #222)

111. PI 4,5-P2 phosphatase (1-18:0, 2-18:1), cytoplasm
   H2O + 1-phosphatidyl-1D-myo-inositol 4,5-bisphosphate (1-18:0, 2-18:1) → 2 H+ + phosphate + 1-phosphatidyl-1D-myo-inositol 4-phosphate (1-18:0, 2-18:1)  (cytoplasm)
   Genes: INP51 or INP52 or INP53
   Note: model.S(601,1880) curated (PR #222)

112. PI 4,5-P2 phosphatase (1-18:1, 2-18:1), cytoplasm
   H2O + 1-phosphatidyl-1D-myo-inositol 4,5-bisphosphate (1-18:1, 2-18:1) → 2 H+ + phosphate + 1-phosphatidyl-1D-myo-inositol 4-phosphate (1-18:1, 2-18:1)  (cytoplasm)
   Genes: INP51 or INP52 or INP53
   Note: model.S(601,1881) curated (PR #222)

Genes: VIP1, DDP1, INM2, INM1, INO1, PIS1, LSB6, STT4, MSS4, PLC1, SAC1, INP51, INP52, INP53

Subsystem: Inositol phosphate metabolism